FNEB6-bin-3 (celawson87/reverseEcology): Citrate cycle (TCA cycle)
Organism: an organism or community that the file does not name
10 reactions and 9 genes.
The model file names no subsystems; reactions are grouped by the subsystem or pathway that their identifiers have in BiGG, VMH, KEGG or MetaCyc, so a group may be only a fragment of its pathway.

reaction | equation | compartment | EC | gene rule | PMID
(S)-malate:NAD+ oxidoreductase | NAD + L-Malate <-> NADH + Oxaloacetate + H+ | cytosol | 1.1.1.299, 1.1.1.37 | FNEB6-bin-3_CDS_1615 or FNEB6-bin-3_CDS_1615 | -
acetyl CoA oxaloacetate C acetyltransferase thioester hydrolysing | H2O + Acetyl-CoA + Oxaloacetate -> CoA + H+ + Citrate | cytosol | 2.3.3.1, 2.3.3.16, 2.3.3.3 | FNEB6-bin-3_CDS_2166 | -
citrate hydro lyase cis aconitate forming | Citrate <-> H2O + cis-Aconitate | cytosol | 4.2.1.3, 4.2.1.4 | FNEB6-bin-3_CDS_1794 | -
isocitrate hydro lyase cis aconitate forming | Isocitrate <-> H2O + cis-Aconitate | cytosol | 4.2.1.3 | FNEB6-bin-3_CDS_1794 | -
Succinate:CoA ligase (ADP-forming) | ATP + CoA + Succinate <-> ADP + Phosphate + Succinyl-CoA | cytosol | 6.2.1.5 | (FNEB6-bin-3_CDS_1608 or FNEB6-bin-3_CDS_1607) and FNEB6-bin-3_CDS_1609 | -
S malate hydro lyase fumarate forming | L-Malate <-> H2O + Fumarate | cytosol | 4.2.1.2 | FNEB6-bin-3_CDS_181 | -
Isocitrate:NADP+ oxidoreductase (decarboxylating) | NADP + Isocitrate <-> NADPH + H+ + Oxalosuccinate | cytosol | 1.1.1.42 | FNEB6-bin-3_CDS_1616 | -
oxalosuccinate carboxy lyase 2 oxoglutarate forming | H+ + Oxalosuccinate -> CO2 + 2-Oxoglutarate | cytosol | 1.1.1.42, 4.1.1.- | FNEB6-bin-3_CDS_1616 | -
2-Oxoglutarate:Thiamin diphosphate 2-oxidoreductase(decarboxylating | 2-Oxoglutarate + TPP + H+ -> CO2 + 3-Carboxy-1-hydroxypropyl-ThPP | cytosol | 1.2.4.2 | FNEB6-bin-3_CDS_1916 | -
3-Carboxy-1-hydroxypropyl-ThPP:lipoamde | Lipoamide + 3-Carboxy-1-hydroxypropyl-ThPP <-> TPP + S-Succinyldihydrolipoamide | cytosol | 1.2.4.2 | FNEB6-bin-3_CDS_1916 | -

Genes: FNEB6-bin-3_CDS_1616, FNEB6-bin-3_CDS_1916, FNEB6-bin-3_CDS_1615, FNEB6-bin-3_CDS_1608, FNEB6-bin-3_CDS_1607, FNEB6-bin-3_CDS_1609, FNEB6-bin-3_CDS_181, FNEB6-bin-3_CDS_1794, FNEB6-bin-3_CDS_2166